Biotin metabolism in Enterobacter lignolyticus G5
Subsystem of AGORA2 Enterobacter lignolyticus G5, a genome-scale metabolic model of Enterobacter lignolyticus G5, version 2.01. It holds 7 reactions and 9 genes.

reaction | equation | compartment | EC | gene rule | PMID
AOXSr: 8-amino-7-oxononanoate synthase | L-alanine + H+ + Pimeloyl-CoA <=> 8-Amino-7-oxononanoate + CO2 + CoA | cytosol | 2.3.1.47 | AO703_RS07110 | -
AMAOTr: adenosylmethionine-8-amino-7-oxononanoate transaminase | 8-Amino-7-oxononanoate + S-Adenosyl-L-methionine <=> S-Adenosyl-4-methylthio-2-oxobutanoate + 7,8-Diaminononanoate | cytosol | 2.6.1.62 | AO703_RS07100 | -
DBTS: dethiobiotin synthase | ATP + CO2 + 7,8-Diaminononanoate => ADP + Dethiobiotin + 3 H+ + phosphate | cytosol | 6.3.3.3 | AO703_RS10590 or AO703_RS07120 | -
BTS4: Biotin synthase | S-Adenosyl-L-methionine + Dethiobiotin + Sulfur => Biotin + 5-Deoxyadenosine + H+ + L-methionine | cytosol | 2.8.1.6 | AO703_RS07105 | -
BSORx: Biotin sulfoxide reductase | d-biotin d-sulfoxide + H+ + NADH => Biotin + H2O + NAD+ | cytosol | 1.-.-.- | AO703_RS20510 | -
BSORy: Biotin sulfoxide reductase | d-biotin d-sulfoxide + H+ + NADPH => Biotin + H2O + NADP+ | cytosol | 1.-.-.- | AO703_RS20510 | -
BTNCLi: biotin-carboxyl-carrier-protein:carbon-dioxide ligase (ADP-forming) | Holocarboxylase (biotin covalent bound to Lys residue of apoC) + ATP + Bicarbonate => ADP + Carboxybiotin-carboxyl-carrier protein + H+ + phosphate | cytosol | - | AO703_RS00985 and AO703_RS19205 and unknown gene and AO703_RS19210 | -

Genes: AO703_RS07100, AO703_RS07110, AO703_RS20510, AO703_RS00985, AO703_RS19205, AO703_RS19210, AO703_RS07105, AO703_RS10590, AO703_RS07120